Biosynthesis of secondary metabolites - Stenotrophomonas maltophilia D457 (part 1 of 3)
KEGG pathway smz01110
Organism: Stenotrophomonas maltophilia D457 (Prokaryotes > Bacteria > other Gammaproteobacteria > Stenotrophomonas)
The steps and any description are KEGG's general ones. This genome's genes are matched to them by orthology.
Class: Pathway map

## Valine/isoleucine biosynthesis, pyruvate => valine / 2-oxobutanoate => isoleucine (module M00019, complete in this genome)
Step 1: Pyruvate <=> (S)-2-Acetolactate. (S)-2-Acetolactate + CO2 <=> 2 Pyruvate (R00226, EC 2.2.1.6). Catalysed by acetolactate synthase I/II/III large subunit: ilvK (SMD_2012), ilvG (SMD_3517); acetolactate synthase II small subunit: ilvN (SMD_3518).
Step 2: (S)-2-Acetolactate <=> 3-Hydroxy-3-methyl-2-oxobutanoic acid (R05071, EC 1.1.1.86). Catalysed by ketol-acid reductoisomerase: SMD_3516.
Step 3: 3-Hydroxy-3-methyl-2-oxobutanoic acid <=> (R)-2,3-Dihydroxy-3-methylbutanoate. (R)-2,3-Dihydroxy-3-methylbutanoate + NADP+ <=> 3-Hydroxy-3-methyl-2-oxobutanoic acid + NADPH + H+ (R04440, EC 1.1.1.86). Catalysed by ketol-acid reductoisomerase: SMD_3516.
  Alternative to steps 2-3: (S)-2-Acetolactate => (R)-2,3-Dihydroxy-3-methylbutanoate. (R)-2,3-Dihydroxy-3-methylbutanoate + NADP+ <=> (S)-2-Acetolactate + NADPH + H+ (R04439, EC 1.1.1.86). Catalysed by ketol-acid reductoisomerase: SMD_3516.
Step 4: (R)-2,3-Dihydroxy-3-methylbutanoate <=> 3-Methyl-2-oxobutanoic acid. (R)-2,3-Dihydroxy-3-methylbutanoate <=> 3-Methyl-2-oxobutanoic acid + H2O (R04441, EC 4.2.1.9). Catalysed by dihydroxy-acid dehydratase: ilvD (SMD_4038).
Step 5: 3-Methyl-2-oxobutanoic acid <=> L-Valine. L-Valine + 2-Oxoglutarate <=> 3-Methyl-2-oxobutanoic acid + L-Glutamate (R01214, EC 2.6.1.42). Catalysed by branched-chain amino acid aminotransferase: ilvE (SMD_0740).
Step 6: New starting compound: 2-Oxobutanoate <=> (S)-2-Aceto-2-hydroxybutanoate. Pyruvate + 2-Oxobutanoate <=> (S)-2-Aceto-2-hydroxybutanoate + CO2 (R08648, EC 2.2.1.6). Catalysed by acetolactate synthase I/II/III large subunit: ilvK, ilvG; acetolactate synthase II small subunit: ilvN.
Step 7: (S)-2-Aceto-2-hydroxybutanoate <=> (R)-3-Hydroxy-3-methyl-2-oxopentanoate (R05069, EC 1.1.1.86). Catalysed by ketol-acid reductoisomerase: SMD_3516.
Step 8: (R)-3-Hydroxy-3-methyl-2-oxopentanoate <=> (R)-2,3-Dihydroxy-3-methylpentanoate. (R)-2,3-Dihydroxy-3-methylpentanoate + NADP+ <=> (R)-3-Hydroxy-3-methyl-2-oxopentanoate + NADPH + H+ (R05068, EC 1.1.1.86). Catalysed by ketol-acid reductoisomerase: SMD_3516.
Step 9: (R)-2,3-Dihydroxy-3-methylpentanoate <=> (S)-3-Methyl-2-oxopentanoic acid. (R)-2,3-Dihydroxy-3-methylpentanoate <=> (S)-3-Methyl-2-oxopentanoic acid + H2O (R05070, EC 4.2.1.9). Catalysed by dihydroxy-acid dehydratase: ilvD.
Step 10: (S)-3-Methyl-2-oxopentanoic acid <=> L-Isoleucine. L-Isoleucine + 2-Oxoglutarate <=> (S)-3-Methyl-2-oxopentanoic acid + L-Glutamate (R02199, EC 2.6.1.42). Catalysed by branched-chain amino acid aminotransferase: ilvE.

## Histidine biosynthesis, PRPP => histidine (module M00026, complete in this genome)
Step 1: 5-Phospho-alpha-D-ribose 1-diphosphate <=> 1-(5-Phospho-D-ribosyl)-ATP. 1-(5-Phospho-D-ribosyl)-ATP + Diphosphate <=> ATP + 5-Phospho-alpha-D-ribose 1-diphosphate (R01071, EC 2.4.2.17). Catalysed by ATP phosphoribosyltransferase: hisG (SMD_1946).
Step 2: 1-(5-Phospho-D-ribosyl)-ATP <=> Phosphoribosyl-AMP. 1-(5-Phospho-D-ribosyl)-ATP + H2O <=> Phosphoribosyl-AMP + Diphosphate (R04035, EC 3.6.1.31). Catalysed by phosphoribosyl-AMP cyclohydrolase / phosphoribosyl-ATP pyrophosphohydrolase: hisI (SMD_1953).
Step 3: Phosphoribosyl-AMP <=> 5-(5-Phospho-D-ribosylaminoformimino)-1-(5-phosphoribosyl)-imidazole-4-carboxamide. Phosphoribosyl-AMP + H2O <=> 5-(5-Phospho-D-ribosylaminoformimino)-1-(5-phosphoribosyl)-imidazole-4-carboxamide (R04037, EC 3.5.4.19). Catalysed by phosphoribosyl-AMP cyclohydrolase / phosphoribosyl-ATP pyrophosphohydrolase: hisI.
Step 4: 5-(5-Phospho-D-ribosylaminoformimino)-1-(5-phosphoribosyl)-imidazole-4-carboxamide <=> N-(5'-Phospho-D-1'-ribulosylformimino)-5-amino-1-(5''-phospho-D-ribosyl)-4-imidazolecarboxamide (R04640, EC 5.3.1.16). Catalysed by phosphoribosylformimino-5-aminoimidazole carboxamide ribotide isomerase: hisA (SMD_1951).
Step 5: N-(5'-Phospho-D-1'-ribulosylformimino)-5-amino-1-(5''-phospho-D-ribosyl)-4-imidazolecarboxamide <=> D-erythro-1-(Imidazol-4-yl)glycerol 3-phosphate. N-(5'-Phospho-D-1'-ribulosylformimino)-5-amino-1-(5''-phospho-D-ribosyl)-4-imidazolecarboxamide + L-Glutamine <=> D-erythro-1-(Imidazol-4-yl)glycerol 3-phosphate + 1-(5'-Phosphoribosyl)-5-amino-4-imidazolecarboxamide + L-Glutamate (R04558, EC 4.3.2.10). Catalysed by imidazole glycerol-phosphate synthase subunit HisF: hisF (SMD_1952); imidazole glycerol-phosphate synthase subunit HisH: hisH (SMD_1950).
Step 6: D-erythro-1-(Imidazol-4-yl)glycerol 3-phosphate <=> 3-(Imidazol-4-yl)-2-oxopropyl phosphate. D-erythro-1-(Imidazol-4-yl)glycerol 3-phosphate <=> 3-(Imidazol-4-yl)-2-oxopropyl phosphate + H2O (R03457, EC 4.2.1.19). Catalysed by imidazoleglycerol-phosphate dehydratase / histidinol-phosphatase: hisB (SMD_1949).
Step 7: 3-(Imidazol-4-yl)-2-oxopropyl phosphate <=> L-Histidinol phosphate. L-Histidinol phosphate + 2-Oxoglutarate <=> 3-(Imidazol-4-yl)-2-oxopropyl phosphate + L-Glutamate (R03243, EC 2.6.1.9). Catalysed by histidinol-phosphate aminotransferase: hisC (SMD_1948), SMD_2723.
Step 8: L-Histidinol phosphate <=> L-Histidinol. L-Histidinol phosphate + H2O <=> L-Histidinol + Orthophosphate (R03013, EC 3.1.3.15). Catalysed by imidazoleglycerol-phosphate dehydratase / histidinol-phosphatase: hisB.
Step 9: L-Histidinol <=> L-Histidinal. L-Histidinol + NAD+ <=> L-Histidinal + NADH + H+ (R03012, EC 1.1.1.23). Catalysed by histidinol dehydrogenase: hisD (SMD_1947).
Step 10: L-Histidinal <=> L-Histidine. L-Histidinal + H2O + NAD+ <=> L-Histidine + NADH + H+ (R01163, EC 1.1.1.23). Catalysed by histidinol dehydrogenase: hisD.

## Heme biosynthesis, plants and bacteria, glutamate => heme (module M00121, complete in this genome)
Step 1: L-Glutamate <=> L-Glutamyl-tRNA(Glu). tRNA(Glu) + L-Glutamate + ATP <=> L-Glutamyl-tRNA(Glu) + Diphosphate + AMP (R05578, EC 6.1.1.17). Catalysed by glutamyl-tRNA synthetase: gltX (SMD_1279).
Step 2: L-Glutamyl-tRNA(Glu) <=> (S)-4-Amino-5-oxopentanoate. L-Glutamyl-tRNA(Glu) + NADPH + H+ <=> (S)-4-Amino-5-oxopentanoate + tRNA(Glu) + NADP+ (R04109, EC 1.2.1.70). Catalysed by glutamyl-tRNA reductase: hemA (SMD_0750).
Step 3: (S)-4-Amino-5-oxopentanoate <=> 5-Aminolevulinate. 5-Aminolevulinate <=> (S)-4-Amino-5-oxopentanoate (R02272, EC 5.4.3.8). Catalysed by glutamate-1-semialdehyde 2,1-aminomutase: hemL (SMD_3474).
Step 4: 5-Aminolevulinate <=> Porphobilinogen. 2 5-Aminolevulinate <=> Porphobilinogen + 2 H2O (R00036, EC 4.2.1.24). Catalysed by porphobilinogen synthase: hemB (SMD_4044).
Step 5: Porphobilinogen <=> Hydroxymethylbilane. 4 Porphobilinogen + H2O <=> Hydroxymethylbilane + 4 Ammonia (R00084, EC 2.5.1.61). Catalysed by hydroxymethylbilane synthase: hemC (SMD_3718).
Step 6: Hydroxymethylbilane <=> Uroporphyrinogen III. Hydroxymethylbilane <=> Uroporphyrinogen III + H2O (R03165, EC 4.2.1.75). Catalysed by uroporphyrinogen-III synthase: hemD (SMD_0121).
Step 7: Uroporphyrinogen III <=> Coproporphyrinogen III. Uroporphyrinogen III <=> Coproporphyrinogen III + 4 CO2 (R03197, EC 4.1.1.37). Catalysed by uroporphyrinogen decarboxylase: hemE (SMD_3191).
Step 8: Coproporphyrinogen III <=> Protoporphyrinogen IX. Coproporphyrinogen III + Oxygen <=> Protoporphyrinogen IX + 2 CO2 + 2 H2O (R03220, EC 1.3.3.3). Catalysed by coproporphyrinogen III oxidase: hemF (SMD_4119). Alternatively: Coproporphyrinogen III + 2 S-Adenosyl-L-methionine <=> Protoporphyrinogen IX + 2 CO2 + 2 L-Methionine + 2 5'-Deoxyadenosine (R06895, EC 1.3.98.3). Catalysed by oxygen-independent coproporphyrinogen III oxidase: hemN (SMD_1630).
Step 9: Protoporphyrinogen IX => Protoporphyrin. Protoporphyrinogen IX + 3 Acceptor <=> Protoporphyrin + 3 Reduced acceptor (R12605, EC 1.3.99.-). Catalysed by protoporphyrinogen IX oxidase: SMD_1320.
Step 10: Protoporphyrin <=> Heme. Protoporphyrin + Fe2+ <=> Heme + 2 H+ (R00310, EC 4.98.1.1). Catalysed by protoporphyrin/coproporphyrin ferrochelatase: hemH (SMD_4175).

## Riboflavin biosynthesis, plants and bacteria, GTP => riboflavin/FMN/FAD (module M00125, complete in this genome)
Step 1: GTP <=> 2,5-Diamino-6-(5-phospho-D-ribosylamino)pyrimidin-4(3H)-one. GTP + 4 H2O <=> Formate + 2,5-Diamino-6-(5-phospho-D-ribosylamino)pyrimidin-4(3H)-one + 2 Orthophosphate (R00425, EC 3.5.4.25). Catalysed by GTP cyclohydrolase II: ribA (SMD_3768); 3,4-dihydroxy 2-butanone 4-phosphate synthase / GTP cyclohydrolase II: ribB (SMD_0616).
Step 2: 2,5-Diamino-6-(5-phospho-D-ribosylamino)pyrimidin-4(3H)-one <=> 5-Amino-6-(5'-phosphoribosylamino)uracil. 2,5-Diamino-6-(5-phospho-D-ribosylamino)pyrimidin-4(3H)-one + H2O <=> 5-Amino-6-(5'-phosphoribosylamino)uracil + Ammonia (R03459, EC 3.5.4.26). Catalysed by diaminohydroxyphosphoribosylaminopyrimidine deaminase / 5-amino-6-(5-phosphoribosylamino)uracil reductase: ribD (SMD_0611).
Step 3: 5-Amino-6-(5'-phosphoribosylamino)uracil <=> 5-Amino-6-(5'-phospho-D-ribitylamino)uracil. 5-Amino-6-(5'-phospho-D-ribitylamino)uracil + NADP+ <=> 5-Amino-6-(5'-phosphoribosylamino)uracil + NADPH + H+ (R03458, EC 1.1.1.193). Catalysed by diaminohydroxyphosphoribosylaminopyrimidine deaminase / 5-amino-6-(5-phosphoribosylamino)uracil reductase: ribD.
Step 4: 5-Amino-6-(5'-phospho-D-ribitylamino)uracil <=> 5-Amino-6-(1-D-ribitylamino)uracil. 5-Amino-6-(5'-phospho-D-ribitylamino)uracil + H2O <=> 5-Amino-6-(1-D-ribitylamino)uracil + Orthophosphate (R07280, EC 3.1.3.104). Catalysed by FMN hydrolase / 5-amino-6-(5-phospho-D-ribitylamino)uracil phosphatase: SMD_0298.
Step 5: New starting compound: D-Ribulose 5-phosphate <=> L-3,4-Dihydroxybutan-2-one 4-phosphate. D-Ribulose 5-phosphate <=> L-3,4-Dihydroxybutan-2-one 4-phosphate + Formate (R07281, EC 4.1.99.12). Catalysed by 3,4-dihydroxy 2-butanone 4-phosphate synthase / GTP cyclohydrolase II: ribB.
Step 6: 5-Amino-6-(1-D-ribitylamino)uracil + L-3,4-Dihydroxybutan-2-one 4-phosphate <=> 6,7-Dimethyl-8-(D-ribityl)lumazine. 5-Amino-6-(1-D-ribitylamino)uracil + L-3,4-Dihydroxybutan-2-one 4-phosphate <=> 6,7-Dimethyl-8-(D-ribityl)lumazine + 2 H2O + Orthophosphate (R04457, EC 2.5.1.78). Catalysed by 6,7-dimethyl-8-ribityllumazine synthase: ribH (SMD_0617).
Step 7: 6,7-Dimethyl-8-(D-ribityl)lumazine <=> Riboflavin. 2 6,7-Dimethyl-8-(D-ribityl)lumazine <=> Riboflavin + 5-Amino-6-(1-D-ribitylamino)uracil (R00066, EC 2.5.1.9). Catalysed by riboflavin synthase: ribE (SMD_0615).
Step 8: Riboflavin <=> FMN. ATP + Riboflavin <=> ADP + FMN (R00549, EC 2.7.1.26). Catalysed by riboflavin kinase / FMN adenylyltransferase: ribF (SMD_1196).
Step 9: FMN <=> FAD. ATP + FMN <=> Diphosphate + FAD (R00161, EC 2.7.7.2). Catalysed by riboflavin kinase / FMN adenylyltransferase: ribF.

## Shikimate pathway, phosphoenolpyruvate + erythrose-4P => chorismate (module M00022, complete in this genome)
Step 1: Phosphoenolpyruvate + D-Erythrose 4-phosphate <=> 2-Dehydro-3-deoxy-D-arabino-heptonate 7-phosphate. Phosphoenolpyruvate + D-Erythrose 4-phosphate + H2O <=> 2-Dehydro-3-deoxy-D-arabino-heptonate 7-phosphate + Orthophosphate (R01826, EC 2.5.1.54). Catalysed by 3-deoxy-7-phosphoheptulonate synthase: aroH (SMD_0813), aroG (SMD_3803).
Step 2: 2-Dehydro-3-deoxy-D-arabino-heptonate 7-phosphate <=> 3-Dehydroquinate. 2-Dehydro-3-deoxy-D-arabino-heptonate 7-phosphate <=> 3-Dehydroquinate + Orthophosphate (R03083, EC 4.2.3.4). Catalysed by 3-dehydroquinate synthase: aroB (SMD_3189).
Step 3: 3-Dehydroquinate <=> 3-Dehydroshikimate. 3-Dehydroquinate <=> 3-Dehydroshikimate + H2O (R03084, EC 4.2.1.10). Catalysed by 3-dehydroquinate dehydratase I: SMD_0193; 3-dehydroquinate dehydratase II: aroQ (SMD_3832).
Step 4: 3-Dehydroshikimate <=> Shikimate. Shikimate + NADP+ <=> 3-Dehydroshikimate + NADPH + H+ (R02413, EC 1.1.1.25). Catalysed by shikimate dehydrogenase: aroE (SMD_4041).
Step 5: Shikimate <=> Shikimate 3-phosphate. ATP + Shikimate <=> ADP + Shikimate 3-phosphate (R02412, EC 2.7.1.71). Catalysed by shikimate kinase: aroK (SMD_3188).
Step 6: Shikimate 3-phosphate <=> 5-O-(1-Carboxyvinyl)-3-phosphoshikimate. Phosphoenolpyruvate + Shikimate 3-phosphate <=> Orthophosphate + 5-O-(1-Carboxyvinyl)-3-phosphoshikimate (R03460, EC 2.5.1.19). Catalysed by 3-phosphoshikimate 1-carboxyvinyltransferase: aroA (SMD_2680).
Step 7: 5-O-(1-Carboxyvinyl)-3-phosphoshikimate <=> Chorismate. 5-O-(1-Carboxyvinyl)-3-phosphoshikimate <=> Chorismate + Orthophosphate (R01714, EC 4.2.3.5). Catalysed by chorismate synthase: aroC (SMD_3005).

## Tryptophan biosynthesis, chorismate => tryptophan (module M00023, complete in this genome)
Step 1: Chorismate <=> Anthranilate. Chorismate + Ammonia <=> Anthranilate + Pyruvate + H2O (R00985, EC 4.1.3.27). Catalysed by anthranilate synthase component I: trpE (SMD_3907); anthranilate synthase component II: pabA (SMD_3905). Alternatively: Chorismate + L-Glutamine <=> Anthranilate + Pyruvate + L-Glutamate (R00986, EC 4.1.3.27). Catalysed by anthranilate synthase component I: trpE; anthranilate synthase component II: pabA.
Step 2: Anthranilate <=> N-(5-Phospho-D-ribosyl)anthranilate. N-(5-Phospho-D-ribosyl)anthranilate + Diphosphate <=> Anthranilate + 5-Phospho-alpha-D-ribose 1-diphosphate (R01073, EC 2.4.2.18). Catalysed by anthranilate phosphoribosyltransferase: trpD (SMD_3904).
Step 3: N-(5-Phospho-D-ribosyl)anthranilate <=> 1-(2-Carboxyphenylamino)-1-deoxy-D-ribulose 5-phosphate (R03509, EC 5.3.1.24). Catalysed by phosphoribosylanthranilate isomerase: trpF (SMD_2999).
Step 4: 1-(2-Carboxyphenylamino)-1-deoxy-D-ribulose 5-phosphate <=> Indoleglycerol phosphate. 1-(2-Carboxyphenylamino)-1-deoxy-D-ribulose 5-phosphate <=> Indoleglycerol phosphate + CO2 + H2O (R03508, EC 4.1.1.48). Catalysed by indole-3-glycerol phosphate synthase: trpC (SMD_3903).
Step 5: Indoleglycerol phosphate <=> L-Tryptophan. L-Serine + Indoleglycerol phosphate <=> L-Tryptophan + D-Glyceraldehyde 3-phosphate + H2O (R02722, EC 4.2.1.20). Catalysed by tryptophan synthase alpha chain: trpA (SMD_2990); tryptophan synthase beta chain: trpB (SMD_2992).

## Glyoxylate cycle (module M00012, complete in this genome)
Step 1: Acetyl-CoA + Oxaloacetate <=> Citrate. Citrate + CoA <=> Acetyl-CoA + H2O + Oxaloacetate (R00351, EC 2.3.3.1, 2.3.3.5). Catalysed by citrate synthase: gltA (SMD_3438); 2-methylcitrate synthase: prpC (SMD_3181).
Step 2: Citrate <=> cis-Aconitate. Citrate <=> cis-Aconitate + H2O (R01325, EC 4.2.1.3). Catalysed by aconitate hydratase: acn (SMD_2022); aconitate hydratase 2 / 2-methylisocitrate dehydratase: acnB (SMD_2025).
Step 3: cis-Aconitate <=> Isocitrate. Isocitrate <=> cis-Aconitate + H2O (R01900, EC 4.2.1.3). Catalysed by aconitate hydratase: acn; aconitate hydratase 2 / 2-methylisocitrate dehydratase: acnB.
Step 4: Isocitrate <=> Glyoxylate. Isocitrate <=> Succinate + Glyoxylate (R00479, EC 4.1.3.1). Catalysed by isocitrate/methylisocitrate lyase: aceA (SMD_0200).
Step 5: Acetyl-CoA + Glyoxylate <=> (S)-Malate. (S)-Malate + CoA <=> Acetyl-CoA + H2O + Glyoxylate (R00472, EC 2.3.3.9). Catalysed by malate synthase: mls (SMD_0199).
Step 6: (S)-Malate <=> Oxaloacetate. (S)-Malate + NAD+ <=> Oxaloacetate + NADH + H+ (R00342, EC 1.1.1.37). Catalysed by malate dehydrogenase: mdh (SMD_0819).

## Threonine biosynthesis, aspartate => homoserine => threonine (module M00018, complete in this genome)
Step 1: L-Aspartate <=> 4-Phospho-L-aspartate. ATP + L-Aspartate <=> ADP + 4-Phospho-L-aspartate (R00480, EC 2.7.2.4). Catalysed by bifunctional aspartokinase / homoserine dehydrogenase 1: thrA (SMD_1939); bifunctional diaminopimelate decarboxylase / aspartate kinase: lysA (SMD_1089).
Step 2: 4-Phospho-L-aspartate <=> L-Aspartate 4-semialdehyde. L-Aspartate 4-semialdehyde + Orthophosphate + NADP+ <=> 4-Phospho-L-aspartate + NADPH + H+ (R02291, EC 1.2.1.11). Catalysed by aspartate-semialdehyde dehydrogenase: asd (SMD_3003).
Step 3: L-Aspartate 4-semialdehyde <=> L-Homoserine. L-Homoserine + NAD+ <=> L-Aspartate 4-semialdehyde + NADH + H+ (R01773, EC 1.1.1.3). Catalysed by homoserine dehydrogenase: SMD_3201; bifunctional aspartokinase / homoserine dehydrogenase 1: thrA. Alternatively: L-Homoserine + NADP+ <=> L-Aspartate 4-semialdehyde + NADPH + H+ (R01775, EC 1.1.1.3). Catalysed by homoserine dehydrogenase: SMD_3201; bifunctional aspartokinase / homoserine dehydrogenase 1: thrA.
Step 4: L-Homoserine <=> O-Phospho-L-homoserine. ATP + L-Homoserine <=> ADP + O-Phospho-L-homoserine (R01771, EC 2.7.1.39). Catalysed by homoserine kinase: thrB (SMD_1940).
Step 5: O-Phospho-L-homoserine <=> L-Threonine. O-Phospho-L-homoserine + H2O <=> L-Threonine + Orthophosphate (R01466, EC 4.2.3.1). Catalysed by threonine synthase: thrC (SMD_1941).

## Pantothenate biosynthesis, valine/L-aspartate => pantothenate (module M00119, complete in this genome)
Step 1: L-Valine <=> 3-Methyl-2-oxobutanoic acid. Reaction R01214 (ilvE), as in step 5 of module M00019.
Step 2: 3-Methyl-2-oxobutanoic acid <=> 2-Dehydropantoate. 5,10-Methylenetetrahydrofolate + 3-Methyl-2-oxobutanoic acid + H2O <=> Tetrahydrofolate + 2-Dehydropantoate (R01226, EC 2.1.2.11). Catalysed by 3-methyl-2-oxobutanoate hydroxymethyltransferase: panB (SMD_1716).
Step 3: 2-Dehydropantoate <=> (R)-Pantoate. (R)-Pantoate + NADP+ <=> 2-Dehydropantoate + NADPH + H+ (R02472, EC 1.1.1.169). Catalysed by 2-dehydropantoate 2-reductase: apbA (SMD_4067).
Step 4: New starting compound: L-Aspartate <=> beta-Alanine. L-Aspartate <=> beta-Alanine + CO2 (R00489, EC 4.1.1.11). Catalysed by aspartate 1-decarboxylase: panD (SMD_1718).
Step 5: (R)-Pantoate + beta-Alanine <=> Pantothenate. ATP + (R)-Pantoate + beta-Alanine <=> AMP + Diphosphate + Pantothenate (R02473, EC 6.3.2.1). Catalysed by pantoate--beta-alanine ligase: panC (SMD_1717).

## Leucine biosynthesis, 2-oxoisovalerate => 2-oxoisocaproate (module M00432, complete in this genome)
Step 1: 3-Methyl-2-oxobutanoic acid + Acetyl-CoA <=> alpha-Isopropylmalate. alpha-Isopropylmalate + CoA <=> Acetyl-CoA + 3-Methyl-2-oxobutanoic acid + H2O (R01213, EC 2.3.3.13). Catalysed by 2-isopropylmalate synthase: leuA (SMD_3520).
Step 2: alpha-Isopropylmalate <=> (2R,3S)-3-Isopropylmalate. alpha-Isopropylmalate <=> 2-Isopropylmaleate + H2O (R03968, EC 4.2.1.33). Catalysed by 3-isopropylmalate/(R)-2-methylmalate dehydratase large subunit: leuC (SMD_3522); 3-isopropylmalate/(R)-2-methylmalate dehydratase small subunit: leuD (SMD_3523). Then: (2R,3S)-3-Isopropylmalate <=> 2-Isopropylmaleate + H2O (R04001, EC 4.2.1.33). Catalysed by 3-isopropylmalate/(R)-2-methylmalate dehydratase large subunit: leuC; 3-isopropylmalate/(R)-2-methylmalate dehydratase small subunit: leuD.
Step 3: (2R,3S)-3-Isopropylmalate => 4-Methyl-2-oxopentanoate. (2R,3S)-3-Isopropylmalate + NAD+ <=> (2S)-2-Isopropyl-3-oxosuccinate + NADH + H+ (R04426, EC 1.1.1.85). Catalysed by 3-isopropylmalate dehydrogenase: leuB (SMD_3524). Then: 4-Methyl-2-oxopentanoate + CO2 <=> (2S)-2-Isopropyl-3-oxosuccinate (R01652). Non-enzymatic.

## dTDP-L-Rha biosynthesis, Glc-1P => dTDP-L-Rha (module M00793, complete in this genome)
Step 1: D-Glucose 1-phosphate <=> dTDP-glucose. dTTP + D-Glucose 1-phosphate <=> Diphosphate + dTDP-glucose (R02328, EC 2.7.7.24). Catalysed by glucose-1-phosphate thymidylyltransferase: rmlA (SMD_0545).
Step 2: dTDP-glucose <=> dTDP-4-oxo-6-deoxy-D-glucose. dTDP-glucose <=> dTDP-4-oxo-6-deoxy-D-glucose + H2O (R06513, EC 4.2.1.46). Catalysed by dTDP-glucose 4,6-dehydratase: rfbB (SMD_0544).
Step 3: dTDP-4-oxo-6-deoxy-D-glucose <=> dTDP-4-dehydro-beta-L-rhamnose (R06514, EC 5.1.3.13). Catalysed by dTDP-4-dehydrorhamnose 3,5-epimerase: rmlC (SMD_0546).
Step 4: dTDP-4-dehydro-beta-L-rhamnose <=> dTDP-L-rhamnose. dTDP-L-rhamnose + NADP+ <=> dTDP-4-dehydro-beta-L-rhamnose + NADPH + H+ (R02777, EC 1.1.1.133). Catalysed by dTDP-4-dehydrorhamnose reductase: rfbD (SMD_0547).

## Phenylalanine biosynthesis, chorismate => phenylpyruvate => phenylalanine (module M00024, complete in this genome)
Step 1: Chorismate <=> Prephenate (R01715, EC 5.4.99.5). Catalysed by chorismate mutase / prephenate dehydratase: pheA (SMD_2681).
Step 2: Prephenate <=> Phenylpyruvate. Prephenate <=> Phenylpyruvate + H2O + CO2 (R01373, EC 4.2.1.51). Catalysed by chorismate mutase / prephenate dehydratase: pheA.
Step 3: Phenylpyruvate <=> L-Phenylalanine. L-Phenylalanine + 2-Oxoglutarate <=> Phenylpyruvate + L-Glutamate (R00694, EC 2.6.1.57, 2.6.1.9). Catalysed by histidinol-phosphate aminotransferase: hisC, SMD_2723; aromatic-amino-acid transaminase: aspC (SMD_0018).

## C5 isoprenoid biosynthesis, non-mevalonate pathway (module M00096, partly present)
Step 1: D-Glyceraldehyde 3-phosphate + Pyruvate <=> 1-Deoxy-D-xylulose 5-phosphate. Pyruvate + D-Glyceraldehyde 3-phosphate <=> 1-Deoxy-D-xylulose 5-phosphate + CO2 (R05636, EC 2.2.1.7). Catalysed by 1-deoxy-D-xylulose-5-phosphate synthase: dxs (SMD_2922).
Step 2: 1-Deoxy-D-xylulose 5-phosphate <=> 2-C-Methyl-D-erythritol 4-phosphate. 2-C-Methyl-D-erythritol 4-phosphate + NADP+ <=> 1-Deoxy-D-xylulose 5-phosphate + NADPH + H+ (R05688, EC 1.1.1.267). Catalysed by 1-deoxy-D-xylulose-5-phosphate reductoisomerase: dxr (SMD_1331).
Step 3: 2-C-Methyl-D-erythritol 4-phosphate <=> 4-(Cytidine 5'-diphospho)-2-C-methyl-D-erythritol. 2-C-Methyl-D-erythritol 4-phosphate + CTP <=> 4-(Cytidine 5'-diphospho)-2-C-methyl-D-erythritol + Diphosphate (R05633, EC 2.7.7.60). Catalysed by 2-C-methyl-D-erythritol 4-phosphate cytidylyltransferase: ispD (SMD_1657).
Step 4: 4-(Cytidine 5'-diphospho)-2-C-methyl-D-erythritol <=> 2-Phospho-4-(cytidine 5'-diphospho)-2-C-methyl-D-erythritol. 4-(Cytidine 5'-diphospho)-2-C-methyl-D-erythritol + ATP <=> 2-Phospho-4-(cytidine 5'-diphospho)-2-C-methyl-D-erythritol + ADP (R05634, EC 2.7.1.148). Catalysed by 4-diphosphocytidyl-2-C-methyl-D-erythritol kinase: ipk (SMD_0753).
Step 5: 2-Phospho-4-(cytidine 5'-diphospho)-2-C-methyl-D-erythritol <=> 2-C-Methyl-D-erythritol 2,4-cyclodiphosphate. 2-Phospho-4-(cytidine 5'-diphospho)-2-C-methyl-D-erythritol <=> 2-C-Methyl-D-erythritol 2,4-cyclodiphosphate + CMP (R05637, EC 4.6.1.12). Catalysed by 2-C-methyl-D-erythritol 2,4-cyclodiphosphate synthase: ispF (SMD_1658).
Step 6: 2-C-Methyl-D-erythritol 2,4-cyclodiphosphate <=> 1-Hydroxy-2-methyl-2-butenyl 4-diphosphate. 2-C-Methyl-D-erythritol 2,4-cyclodiphosphate + 2 Reduced ferredoxin <=> 1-Hydroxy-2-methyl-2-butenyl 4-diphosphate + H2O + 2 Oxidized ferredoxin (R08689, EC 1.17.7.1). Catalysed by (E)-4-hydroxy-3-methylbut-2-enyl-diphosphate synthase: ispG (SMD_1722). Alternatively: 1-Hydroxy-2-methyl-2-butenyl 4-diphosphate + H2O + Oxidized flavodoxin <=> 2-C-Methyl-D-erythritol 2,4-cyclodiphosphate + Reduced flavodoxin (R10859, EC 1.17.7.3). Catalysed by (E)-4-hydroxy-3-methylbut-2-enyl-diphosphate synthase: ispG.
Step 7: 1-Hydroxy-2-methyl-2-butenyl 4-diphosphate <=> Isopentenyl diphosphate. 1-Hydroxy-2-methyl-2-butenyl 4-diphosphate + 2 Reduced ferredoxin + 2 H+ <=> Isopentenyl diphosphate + 2 Oxidized ferredoxin + H2O (R05884, EC 1.17.7.4). Catalysed by 4-hydroxy-3-methylbut-2-en-1-yl diphosphate reductase: ispH (SMD_1199).
Step 8: Isopentenyl diphosphate <=> Dimethylallyl diphosphate. Reaction R01123. No gene is listed for this step.

## Lysine biosynthesis, DAP aminotransferase pathway, aspartate => lysine (module M00527, partly present)
Step 1: L-Aspartate <=> 4-Phospho-L-aspartate. Reaction R00480 (thrA, lysA), as in step 1 of module M00018.
Step 2: 4-Phospho-L-aspartate <=> L-Aspartate 4-semialdehyde. Reaction R02291 (asd), as in step 2 of module M00018.
Step 3: L-Aspartate 4-semialdehyde <=> (2S,4S)-4-Hydroxy-2,3,4,5-tetrahydrodipicolinate. L-Aspartate 4-semialdehyde + Pyruvate <=> (2S,4S)-4-Hydroxy-2,3,4,5-tetrahydrodipicolinate + H2O (R10147, EC 4.3.3.7). Catalysed by 4-hydroxy-tetrahydrodipicolinate synthase: dapA (SMD_1709).
Step 4: (2S,4S)-4-Hydroxy-2,3,4,5-tetrahydrodipicolinate <=> 2,3,4,5-Tetrahydrodipicolinate. 2,3,4,5-Tetrahydrodipicolinate + NAD+ + H2O <=> (2S,4S)-4-Hydroxy-2,3,4,5-tetrahydrodipicolinate + NADH + H+ (R04198, EC 1.17.1.8). Catalysed by 4-hydroxy-tetrahydrodipicolinate reductase: dapB (SMD_1998). Alternatively: 2,3,4,5-Tetrahydrodipicolinate + NADP+ + H2O <=> (2S,4S)-4-Hydroxy-2,3,4,5-tetrahydrodipicolinate + NADPH + H+ (R04199, EC 1.17.1.8). Catalysed by 4-hydroxy-tetrahydrodipicolinate reductase: dapB.
Step 5: 2,3,4,5-Tetrahydrodipicolinate <=> LL-2,6-Diaminoheptanedioate. Reaction R07613. No gene is listed for this step.
Step 6: LL-2,6-Diaminoheptanedioate <=> meso-2,6-Diaminoheptanedioate (R02735, EC 5.1.1.7). Catalysed by diaminopimelate epimerase: dapF (SMD_3665).
Step 7: meso-2,6-Diaminoheptanedioate <=> L-Lysine. meso-2,6-Diaminoheptanedioate <=> L-Lysine + CO2 (R00451, EC 4.1.1.20). Catalysed by bifunctional diaminopimelate decarboxylase / aspartate kinase: lysA.

## Ubiquinone biosynthesis, prokaryotes, chorismate (+ polyprenyl-PP) => ubiquinol (module M00117, partly present)
Step 1: Chorismate <=> 4-Hydroxybenzoate. Reaction R01302. No gene is listed for this step.
Step 2: 4-Hydroxybenzoate + all-trans-Polyprenyl diphosphate <=> 4-Hydroxy-3-polyprenylbenzoate. all-trans-Polyprenyl diphosphate + 4-Hydroxybenzoate <=> 4-Hydroxy-3-polyprenylbenzoate + Diphosphate (R05000, EC 2.5.1.39). Catalysed by 4-hydroxybenzoate polyprenyltransferase: ubiA (SMD_3995).
Step 3: 4-Hydroxy-3-polyprenylbenzoate <=> 2-Polyprenylphenol. Reaction R04985. No gene is listed for this step.
Step 4: 2-Polyprenylphenol <=> 2-Polyprenyl-6-hydroxyphenol. Reaction R08768. No gene is listed for this step.
